One subsystem of Results_151015_negative_control_0.25_iMM904_NADcorrected_1127_FTHFLm_g_m_n_c (tlawrence3/Tasmanian-Devil), a genome-scale metabolic model of Saccharomyces cerevisiae S288C: 7 reactions and 5 genes.
The model file names no subsystems; reactions are grouped by the subsystem or pathway that their identifiers have in BiGG, VMH, KEGG or MetaCyc, so a group may be only a fragment of its pathway.

1. Hydroxymethylglutaryl CoA reductase, EC 1.1.1.34
   Coenzyme_A + R Mevalonate <-> Hydroxymethylglutaryl_CoA  (cytosol)
   Genes: HMG2 or HMG1

2. Mevalonate kinase  atp, EC 2.7.1.36
   R Mevalonate -> R 5 Phosphomevalonate  (cytosol)
   Genes: ERG12

3. Phosphomevalonate kinase, EC 2.7.4.2
   R 5 Phosphomevalonate -> R 5 Diphosphomevalonate  (cytosol)
   Genes: ERG8

4. Diphosphomevalonate decarboxylase, EC 4.1.1.33
   R 5 Diphosphomevalonate -> CO2 + Isopentenyl_diphosphate  (cytosol)
   Genes: MVD1

5. Mevalonate kinase  ctp, EC 2.7.1.36
   R Mevalonate -> R 5 Phosphomevalonate  (cytosol)
   Genes: ERG12

6. Mevalonate kinase  gtp, EC 2.7.1.36
   R Mevalonate -> R 5 Phosphomevalonate  (cytosol)
   Genes: ERG12

7. Mevalonate kinase  utp, EC 2.7.1.36
   R Mevalonate -> R 5 Phosphomevalonate  (cytosol)
   Genes: ERG12

Genes: MVD1, HMG2, HMG1, ERG12, ERG8

Subsystem: Sterol Biosynthesis